Metabolic pathways - Polyodon spathula (Mississippi paddlefish) (part 9 of 13)
KEGG pathway pspa01100
Organism: Polyodon spathula (Mississippi paddlefish) (Eukaryotes > Animals > Fishes > other Actinopterygii)
Genes are placed on KEGG's reference pathway by orthology. The organism may not use every step.

Further reactions
  Riboflavin <=> FMN. FMN + H2O <=> Riboflavin + Orthophosphate (R00548, EC 3.1.3.2). Catalysed by tartrate-resistant acid phosphatase type 5: 121304499, 121310185; low molecular weight phosphotyrosine protein phosphatase: acp1; lysosomal acid phosphatase: 121294604, 121330237.
  FAD <=> FMN. FAD + H2O <=> AMP + FMN (R00160, EC 3.6.1.9). Catalysed by ectonucleotide pyrophosphatase/phosphodiesterase family member 1/3: 121314890, enpp1, 121317006.
  Thiamin diphosphate <=> Thiamin monophosphate. Thiamin diphosphate + H2O <=> Thiamin monophosphate + Orthophosphate (R00615, EC 3.6.1.15). Catalysed by nucleoside-triphosphatase: ntpcr.
  Thiamin diphosphate <=> Thiamin triphosphate. Thiamin triphosphate + H2O <=> Thiamin diphosphate + Orthophosphate (R00618, EC 3.6.1.28). Catalysed by thiamine-triphosphatase: thtpa (121305166).
  Thiamin diphosphate <=> Thiamin triphosphate. Thiamin diphosphate + ADP <=> Thiamin triphosphate + AMP (R11319, EC 2.7.4.3). Catalysed by adenylate kinase: ak2, 121303531, 121303621, ak8, 121324404, 121326556, 121327392, 121330211, 121330462, 121331074.
  1-Phosphatidyl-D-myo-inositol <=> Inositol 1-phosphate. 1-Phosphatidyl-D-myo-inositol + H2O <=> Inositol 1-phosphate + 1,2-Diacyl-sn-glycerol (R03332, EC 3.1.4.11, 4.6.1.13). Catalysed by phosphatidylinositol phospholipase C, gamma-1: plcg1, 121307815, 121312797, 121314271; 1-phosphatidylinositol phosphodiesterase: si:dkey-266f7.9 (121309939); phosphatidylinositol phospholipase C, delta: 121301825, 121309844, 121314028, plcd4b, 121324790; phosphatidylinositol phospholipase C, beta: plcb3, 121315927, 121315930, 121317052, 121317660, plcb2, 121329668; phosphatidylinositol phospholipase C, gamma-2: 121295981, 121296706, 121325734; phosphatidylinositol phospholipase C, epsilon: 121321848, 121325753; phosphatidylinositol phospholipase C, zeta: 121318987; phosphatidylinositol phospholipase C, eta: 121323457, 121327408, 121328627, 121328671.
  Inositol 1-phosphate <=> myo-Inositol. Inositol 1-phosphate + H2O <=> myo-Inositol + Orthophosphate (R01185, EC 3.1.3.25). Catalysed by myo-inositol-1(or 4)-monophosphatase: 121312717, impa2, 121314177, 121314178, 121314179.
  myo-Inositol + CDP-diacylglycerol <=> 1-Phosphatidyl-D-myo-inositol. CDP-diacylglycerol + myo-Inositol <=> CMP + 1-Phosphatidyl-D-myo-inositol (R01802, EC 2.7.8.11). Catalysed by CDP-diacylglycerol--inositol 3-phosphatidyltransferase: 121305148, cdipt (121306770).
  1-Phosphatidyl-D-myo-inositol <=> 1-Phosphatidyl-1D-myo-inositol 3-phosphate. ATP + 1-Phosphatidyl-D-myo-inositol <=> ADP + 1-Phosphatidyl-1D-myo-inositol 3-phosphate (R03362, EC 2.7.1.137, 2.7.1.154). Catalysed by phosphatidylinositol 3-kinase: pik3c3 (121294688); phosphatidylinositol-4-phosphate 3-kinase: 121294691, 121299970, 121304707, pik3c2g (121319152), 121329775.
  1-Phosphatidyl-D-myo-inositol <=> 1-Phosphatidyl-1D-myo-inositol 3-phosphate. 1-Phosphatidyl-1D-myo-inositol 3-phosphate + H2O <=> 1-Phosphatidyl-D-myo-inositol + Orthophosphate (R03363, EC 3.1.3.64, 3.1.3.67). Catalysed by myotubularin: 121295660, 121318660; phosphatidylinositol-3,4,5-trisphosphate 3-phosphatase and dual-specificity protein phosphatase PTEN: 121321860, 121325727.
  1-Phosphatidyl-D-myo-inositol <=> 1-Phosphatidyl-1D-myo-inositol 4-phosphate. 1-Phosphatidyl-1D-myo-inositol 4-phosphate + H2O <=> 1-Phosphatidyl-D-myo-inositol + Orthophosphate (R11680, EC 3.1.3.-). Catalysed by phosphatidylinositol 4-phosphatase: 121312897, 121314749; phosphatidylinositol 4-phosphatase: 121302178, 121325922, 121325923.
  1-Phosphatidyl-1D-myo-inositol 4-phosphate <=> 1-Phosphatidyl-D-myo-inositol 4,5-bisphosphate. 1-Phosphatidyl-D-myo-inositol 4,5-bisphosphate + H2O <=> 1-Phosphatidyl-1D-myo-inositol 4-phosphate + Orthophosphate (R04404, EC 3.1.3.36). Catalysed by inositol polyphosphate 5-phosphatase INPP5B/F: 121295833, inpp5b (121303372), ocrl (121307607); inositol polyphosphate 5-phosphatase INPP5E: inpp5e (121306696); synaptojanin: 121320416, 121327628.
  1-Phosphatidyl-1D-myo-inositol 4-phosphate <=> 1-Phosphatidyl-1D-myo-inositol 3,4-bisphosphate. ATP + 1-Phosphatidyl-1D-myo-inositol 4-phosphate <=> ADP + 1-Phosphatidyl-1D-myo-inositol 3,4-bisphosphate (R05795, EC 2.7.1.154). Catalysed by phosphatidylinositol-4-phosphate 3-kinase: 121294691, 121299970, 121304707, pik3c2g, 121329775.
  1-Phosphatidyl-1D-myo-inositol 3,4-bisphosphate <=> 1-Phosphatidyl-1D-myo-inositol 3-phosphate. 1-Phosphatidyl-1D-myo-inositol 3,4-bisphosphate + H2O <=> 1-Phosphatidyl-1D-myo-inositol 3-phosphate + Orthophosphate (R07299, EC 3.1.3.66). Catalysed by inositol polyphosphate-4-phosphatase: inpp4b, 121320501, 121321015, 121327918.
  (GlcN)1 (Ino(acyl)-P)1 (Man)4 (EtN)1 (P)1 <=> (GlcN)1 (Ino(acyl)-P)1 (Man)4 (EtN)2 (P)2. Phosphatidylethanolamine + G00140 <=> 1,2-Diacyl-sn-glycerol + G00141 (R05923, EC 2.7.-.-). Catalysed by GPI ethanolamine phosphate transferase 2/3 subunit F: 121316685.
  (GlcN)1 (Ino(acyl)-P)1 (Man)4 (EtN)2 (P)2 <=> (GlcN)1 (Ino(acyl)-P)1 (Man)4 (EtN)3 (P)3. Phosphatidylethanolamine + G00141 <=> 1,2-Diacyl-sn-glycerol + G00151 (R05924, EC 2.7.-.-). Catalysed by GPI ethanolamine phosphate transferase 2/3 subunit F: 121316685; ethanolamine phosphate transferase 2 subunit G: pigg.
  2-Polyprenyl-6-methoxyphenol <=> 2-Polyprenyl-6-methoxy-1,4-benzoquinone. 2-Polyprenyl-6-methoxyphenol + Oxygen <=> 2-Polyprenyl-6-methoxy-1,4-benzoquinone + H2O (R08773, EC 1.14.13.-). Catalysed by 4-hydroxy-3-polyprenylbenzoate 5-hydroxylase / 2-methoxy-6-polyprenylphenol 4-hydroxylase: 121324831.
  2-Polyprenyl-6-methoxy-1,4-benzoquinone <=> 2-Polyprenyl-3-methyl-6-methoxy-1,4-benzoquinone. 2-Polyprenyl-6-methoxy-1,4-benzoquinone + S-Adenosyl-L-methionine <=> 2-Polyprenyl-3-methyl-6-methoxy-1,4-benzoquinone + S-Adenosyl-L-homocysteine (R08774). Catalysed by 2-methoxy-6-polyprenyl-1,4-benzoquinol methylase: 121307695, 121307754.
  2-Polyprenyl-3-methyl-6-methoxy-1,4-benzoquinone <=> 2-Polyprenyl-3-methyl-5-hydroxy-6-methoxy-1,4-benzoquinone. 2-Polyprenyl-3-methyl-6-methoxy-1,4-benzoquinone + Reduced acceptor + Oxygen <=> 2-Polyprenyl-3-methyl-5-hydroxy-6-methoxy-1,4-benzoquinone + Acceptor + H2O (R08775, EC 1.14.13.-). Catalysed by 3-demethoxyubiquinol 3-hydroxylase: coq7.
  L-Homocysteine <=> L-Methionine. S-Methyl-L-methionine + L-Homocysteine <=> 2 L-Methionine (R11063, EC 2.1.1.10). Catalysed by homocysteine S-methyltransferase: 121321024, zgc:172121 (121327618).
  UDP-glucose <=> D-Glucose 1-phosphate. UDP-glucose + H2O <=> UMP + D-Glucose 1-phosphate (R00287, EC 3.6.1.9). Catalysed by ectonucleotide pyrophosphatase/phosphodiesterase family member 1/3: 121314890, enpp1, 121317006.
  Sucrose <=> D-Glucose + D-Fructose. Sucrose + H2O <=> D-Fructose + D-Glucose (R00801, EC 3.2.1.20). Catalysed by maltase-glucoamylase: si; lysosomal alpha-glucosidase: gaa (121295973), gaa2 (121300778); neutral alpha-glucosidase C: ganc (121330367).
  D-Glucose 1-phosphate <=> alpha-D-Glucose 1,6-bisphosphate. 3-Phospho-D-glyceroyl phosphate + D-Glucose 1-phosphate <=> 3-Phospho-D-glycerate + alpha-D-Glucose 1,6-bisphosphate (R01660, EC 2.7.1.106). Catalysed by glucose-1,6-bisphosphate synthase: pgm2l1 (121302557).
  alpha,alpha-Trehalose <=> D-Glucose. alpha,alpha-Trehalose + H2O <=> 2 D-Glucose (R00010, EC 3.2.1.28). Catalysed by alpha,alpha-trehalase: treh (121303949).
  Cellobiose <=> D-Glucose. Cellobiose + H2O <=> 2 D-Glucose (R00306, EC 3.2.1.21). Catalysed by beta-glucosidase: gba3.
  Cellodextrin <=> Cellobiose. Cellodextrin + (n-2) H2O <=> (n-2) D-Glucose + Cellobiose (R02887, EC 3.2.1.21). Catalysed by beta-glucosidase: gba3.
  beta-D-Glucoside <=> D-Glucose. beta-D-Glucoside + H2O <=> D-Glucose + ROH (R03527, EC 3.2.1.21). Catalysed by beta-glucosidase: gba3.
  UDP-glucuronate <=> D-Glucuronate. UDP-glucuronate + H2O <=> UDP + D-Glucuronate (R08615, EC 2.4.1.17). Catalysed by glucuronosyltransferase: 121303270, 121305567, 121310710, 121311957, 121319346, 121322356, 121323076, 121329293.
  D-Glucuronolactone <=> D-Glucarate. D-Glucuronolactone + NAD+ + 2 H2O <=> D-Glucarate + NADH + H+ (R02957, EC 1.2.1.3). Catalysed by aldehyde dehydrogenase (NAD+): 121297199, 121300056, 121308599; aldehyde dehydrogenase family 9 member A1: 121326944; aldehyde dehydrogenase family 7 member A1: aldh7a1, 121315548.
  L-Arabitol <=> L-Arabinose. L-Arabitol + NAD+ <=> L-Arabinose + NADH + H+ (R01758, EC 1.1.1.21). Catalysed by aldehyde reductase: 121319590, 121319591.
  L-Arabitol <=> L-Arabinose. L-Arabitol + NADP+ <=> L-Arabinose + NADPH + H+ (R01759, EC 1.1.1.21). Catalysed by aldehyde reductase: 121319590, 121319591.
  (GlcNAc)3 (Man)3 (Asn)1 <=> (GlcNAc)3 (LFuc)1 (Man)3 (Asn)1. GDP-L-fucose + G00014 <=> GDP + G10770 (R09319, EC 2.4.1.68). Catalysed by glycoprotein 6-alpha-L-fucosyltransferase: 121324521, 121330142.
  (Gal)1 (GlcNAc)3 (LFuc)1 (Man)3 (Asn)1 <=> (Gal)1 (GlcNAc)2 (LFuc)1 (Man)3 (Asn)1. G13057 + H2O <=> N-Acetyl-D-glucosamine + G13058 (R09323, EC 3.2.1.52). Catalysed by hexosaminidase: hexd (121296054), zgc:113333 (121300916), 121330473.
  Indole-3-acetaldehyde <=> Indole-3-acetate. Indole-3-acetaldehyde + NAD+ + H2O <=> Indole-3-acetate + NADH + H+ (R02678, EC 1.2.1.3). Catalysed by aldehyde dehydrogenase (NAD+): 121297199, 121300056, 121308599; aldehyde dehydrogenase family 9 member A1: 121326944; aldehyde dehydrogenase family 7 member A1: aldh7a1, 121315548.
  L-Tryptophan <=> Indolepyruvate. L-Tryptophan + H2O + Oxygen <=> Indolepyruvate + Ammonia + Hydrogen peroxide (R00677, EC 1.4.3.2). Catalysed by L-amino-acid oxidase: il4i1, 121324337.
  3,4-Dihydroxyphenylacetaldehyde <=> 3,4-Dihydroxyphenylacetate. 3,4-Dihydroxyphenylacetaldehyde + NAD+ + H2O <=> 3,4-Dihydroxyphenylacetate + NADH + H+ (R03300, EC 1.2.1.5). Catalysed by aldehyde dehydrogenase (NAD(P)+): aldh3b4, aldh3b1.
  3,4-Dihydroxyphenylacetaldehyde <=> 3,4-Dihydroxyphenylacetate. 3,4-Dihydroxyphenylacetaldehyde + NADP+ + H2O <=> 3,4-Dihydroxyphenylacetate + NADPH + H+ (R03302, EC 1.2.1.5). Catalysed by aldehyde dehydrogenase (NAD(P)+): aldh3b4, aldh3b1.
  L-Formylkynurenine <=> Formylanthranilate. L-Formylkynurenine + H2O <=> Formylanthranilate + L-Alanine (R03936, EC 3.7.1.3). Catalysed by kynureninase: 121321512, 121323363.
  Formylanthranilate <=> Anthranilate. Formylanthranilate + H2O <=> Formate + Anthranilate (R00988, EC 3.5.1.9). Catalysed by arylformamidase: afmid.
  Anthranilate <=> L-Kynurenine. L-Kynurenine + H2O <=> Anthranilate + L-Alanine (R00987, EC 3.7.1.3). Catalysed by kynureninase: 121321512, 121323363.
  L-Kynurenine <=> 4-(2-Aminophenyl)-2,4-dioxobutanoate. L-Kynurenine + 2-Oxoglutarate <=> 4-(2-Aminophenyl)-2,4-dioxobutanoate + L-Glutamate (R01956, EC 2.6.1.7). Catalysed by kynurenine---oxoglutarate transaminase / cysteine-S-conjugate beta-lyase / glutamine---phenylpyruvate transaminase: kyat1, 121327307; kynurenine/2-aminoadipate aminotransferase: aadat.
  3-Hydroxyanthranilate <=> Cinnavalininate. 2 3-Hydroxyanthranilate + 4 Oxygen <=> Cinnavalininate + 2 Superoxide + 2 Hydrogen peroxide + 2 H+ (R02670, EC 1.11.1.6). Catalysed by catalase: 121294756, 121329912.
  Nicotinate D-ribonucleotide <=> Nicotinate. Nicotinate D-ribonucleotide + Diphosphate + ADP + Orthophosphate <=> Nicotinate + 5-Phospho-alpha-D-ribose 1-diphosphate + ATP + H2O + H+ (R01724, EC 6.3.4.21). Catalysed by nicotinate phosphoribosyltransferase: naprt (121312798).
  1-Methylnicotinamide <=> N1-Methyl-4-pyridone-5-carboxamide. 1-Methylnicotinamide + Oxygen + H2O <=> N1-Methyl-4-pyridone-5-carboxamide + Hydrogen peroxide + H+ (R04085, EC 1.2.3.1). Catalysed by aldehyde oxidase: aox5.
  1-Methylnicotinamide <=> N1-Methyl-2-pyridone-5-carboxamide. 1-Methylnicotinamide + Oxygen + H2O <=> N1-Methyl-2-pyridone-5-carboxamide + Hydrogen peroxide + H+ (R08408, EC 1.2.3.1). Catalysed by aldehyde oxidase: aox5.
  Nicotinate D-ribonucleotide <=> Deamino-NAD+. Deamino-NAD+ + H2O <=> AMP + Nicotinate D-ribonucleotide (R03004, EC 3.6.1.22, 3.6.1.9). Catalysed by ectonucleotide pyrophosphatase/phosphodiesterase family member 1/3: 121314890, enpp1, 121317006; NAD+ diphosphatase: nudt12 (121315043), nudt13 (121321755).
  Nicotinate D-ribonucleotide <=> Nicotinate D-ribonucleoside. Nicotinate D-ribonucleotide + H2O <=> Nicotinate D-ribonucleoside + Orthophosphate (R03346, EC 3.1.3.5). Catalysed by 5'-nucleotidase: 121295113, 121295425, 121303196, 121308378, 121315597, 121317453, 121321731, 121325129, 121330991; 5'-nucleotidase: nt5e, 121317614.
  Nicotinate D-ribonucleoside <=> Nicotinate. Nicotinate D-ribonucleoside + Orthophosphate <=> Nicotinate + alpha-D-Ribose 1-phosphate + H+ (R02295, EC 2.4.2.1). Catalysed by purine-nucleoside phosphorylase: 121296674, 121305304, 121307396, 121313195, 121314993, pnp4a, pnp6.
  Nicotinate D-ribonucleotide <=> Nicotinate D-ribonucleoside. Nicotinate D-ribonucleotide + ADP <=> Nicotinate D-ribonucleoside + ATP (R03347, EC 2.7.1.173). Catalysed by nicotinamide/nicotinate riboside kinase: mibp2 (121294626), 121300709, 121301256, 121304425.
  NAD+ <=> Nicotinamide. NAD+ + H2O <=> Nicotinamide + ADP-ribose (R00102, EC 3.2.2.6). Catalysed by ADP-ribosyl cyclase 1: 121324556, 121324563, 121329920; ADP-ribosyl cyclase 2: 121324571; NAD(+) hydrolase SARM1: sarm1 (121308617).
  NAD+ <=> NADP+. ATP + NAD+ <=> ADP + NADP+ (R00104, EC 2.7.1.23). Catalysed by NAD+ kinase: 121304774, 121318324, nadkb (121326686), 121328368, 121329140.
  NAD+ <=> Nicotinamide. NAD+ + Histone N6-acetyl-L-lysine + H2O <=> Nicotinamide + Histone-L-lysine + O-Acetyl-ADP-ribose + H+ (R10633, EC 2.3.1.286). Catalysed by NAD-dependent protein deacetylase sirtuin 1: 121321631, 121326144; NAD-dependent protein deacetylase sirtuin 2: sirt2 (121303702); NAD-dependent protein deacetylase sirtuin 3: si:dkey-103i16.6 (121319693), 121329928; NAD-dependent protein deacetylase/lipoamidase sirtuin 4: sirt4 (121307745); NAD-dependent protein deacetylase sirtuin 5: 121314595; NAD-dependent protein deacetylase sirtuin 6: 121301324; NAD-dependent protein deacetylase sirtuin 7: 121296275, sirt7 (121307653).
  NAD+ <=> Nicotinamide. NAD+ + Protein N6-acetyl-L-lysine + H2O <=> Nicotinamide + Protein lysine + O-Acetyl-ADP-ribose + H+ (R10634, EC 2.3.1.286). Catalysed by NAD-dependent protein deacetylase sirtuin 1: 121321631, 121326144; NAD-dependent protein deacetylase sirtuin 2: sirt2; NAD-dependent protein deacetylase sirtuin 3: si:dkey-103i16.6, 121329928; NAD-dependent protein deacetylase/lipoamidase sirtuin 4: sirt4; NAD-dependent protein deacetylase sirtuin 5: 121314595; NAD-dependent protein deacetylase sirtuin 6: 121301324; NAD-dependent protein deacetylase sirtuin 7: 121296275, sirt7.
  NAD+ <=> NADP+. NADPH + NAD+ + H+ <=> NADP+ + NADH + H+ (R13176, EC 7.1.1.1). Catalysed by proton-translocating NAD(P)+ transhydrogenase: 121294792, 121299215, nnt (121304694), 121318182.
  dGDP <=> dGTP. dGTP + Pyruvate <=> dGDP + Phosphoenolpyruvate (R01858, EC 2.7.1.40). Catalysed by pyruvate kinase: 121294682, 121299263, pklr.
  dGDP <=> dGMP. ATP + dGMP <=> ADP + dGDP (R02090, EC 2.7.4.8). Catalysed by guanylate kinase: 121312078, guk1a, 121314290.
  dCDP <=> dCMP. ATP + dCMP <=> ADP + dCDP (R01665, EC 2.7.4.14). Catalysed by UMP-CMP kinase: 121327187, 121331256; UMP-CMP kinase 2, mitochondrial: cmpk2.
  dCDP <=> dCMP. dCDP + H2O <=> dCMP + Orthophosphate (R01667, EC 3.6.1.12). Catalysed by dCTP diphosphatase: dctpp1.
  Links Enzyme N6-(lipoyl)lysine + 4-Methyl-2-oxopentanoate and [Dihydrolipoyllysine-residue (2-methylpropanoyl)transferase] S-(3-methylbutanoyl)dihydrolipoyllysine. 4-Methyl-2-oxopentanoate + Enzyme N6-(lipoyl)lysine <=> [Dihydrolipoyllysine-residue (2-methylpropanoyl)transferase] S-(3-methylbutanoyl)dihydrolipoyllysine + CO2 (R01702, EC 1.2.4.4). Catalysed by 2-oxoisovalerate dehydrogenase E1 component subunit alpha: bckdha; 2-oxoisovalerate dehydrogenase E1 component subunit beta: 121316259, 121317387.
  L-Arginine <=> N(omega)-Hydroxyarginine. L-Arginine + Oxygen + NADPH + H+ <=> N(omega)-Hydroxyarginine + NADP+ + H2O (R00558, EC 1.14.13.39). Catalysed by nitric-oxide synthase, brain: 121296840, 121299518; nitric-oxide synthase, inducible: nos2b (121308730); nitric-oxide synthase, endothelial: 121312985, 121314660.
  N(omega)-Hydroxyarginine <=> Nitric oxide. NADPH + 2 N(omega)-Hydroxyarginine + 2 Oxygen + H+ <=> NADP+ + 2 Nitric oxide + 2 L-Citrulline + 2 H2O (R00111, EC 1.14.13.39). Catalysed by nitric-oxide synthase, brain: 121296840, 121299518; nitric-oxide synthase, inducible: nos2b; nitric-oxide synthase, endothelial: 121312985, 121314660.
  4-Guanidinobutanoate <=> 4-Aminobutanoate. L-Arginine + 4-Aminobutanoate <=> L-Ornithine + 4-Guanidinobutanoate (R01989, EC 2.1.4.1). Catalysed by glycine amidinotransferase: 121294328, 121299285.
  4-Aminobutanoate <=> Homocarnosine. ATP + L-Histidine + 4-Aminobutanoate <=> ADP + Orthophosphate + Homocarnosine (R01991, EC 6.3.2.11). Catalysed by carnosine synthase: 121307257, 121307276.
  4-Aminobutanoate <=> Homocarnosine. Homocarnosine + H2O <=> 4-Aminobutanoate + L-Histidine (R01992, EC 3.4.13.18, 3.4.13.20). Catalysed by beta-Ala-His dipeptidase: 121313319, 121314853; cytosolic nonspecific dipeptidase: cndp2.
  4-Guanidinobutanoate <=> 4-Aminobutanoate. 4-Guanidinobutanoate + H2O <=> 4-Aminobutanoate + Urea (R01990, EC 3.5.3.7). Catalysed by taurocyamine/4-guanidinobutanoate/3-guanidinopropanoate hydrolase: 121329076.
  D-Arginine <=> 5-Guanidino-2-oxopentanoate. D-Arginine + H2O + Oxygen <=> 5-Guanidino-2-oxopentanoate + Ammonia + Hydrogen peroxide (R02923, EC 1.4.3.3). Catalysed by D-amino-acid oxidase: 121297138, 121299990, 121307717.
  L-Citrulline <=> L-Arginine. 2 L-Arginine + 4 Oxygen + 3 NADPH + 3 H+ <=> 2 Nitric oxide + 2 L-Citrulline + 3 NADP+ + 4 H2O (R00557, EC 1.14.13.39). Catalysed by nitric-oxide synthase, brain: 121296840, 121299518; nitric-oxide synthase, inducible: nos2b; nitric-oxide synthase, endothelial: 121312985, 121314660.
  Pyridoxal phosphate <=> Pyridoxamine phosphate. Pyridoxamine phosphate + H2O + Oxygen <=> Pyridoxal phosphate + Ammonia + Hydrogen peroxide (R00277, EC 1.4.3.5). Catalysed by pyridoxamine 5'-phosphate oxidase: pnpo.
  Pyridoxamine phosphate <=> Pyridoxamine. ATP + Pyridoxamine <=> ADP + Pyridoxamine phosphate (R02493, EC 2.7.1.35). Catalysed by pyridoxine kinase: 121320437, 121328102.
  Pyridoxamine phosphate <=> Pyridoxamine. Pyridoxamine + Orthophosphate <=> Pyridoxamine phosphate + H2O (R02494, EC 3.1.3.74). Catalysed by pyridoxal phosphatase: 121300690, 121317105; pyridoxal phosphate phosphatase PHOSPHO2: 121322241, 121322616.
  D-Gluconic acid <=> D-Glucono-1,5-lactone. D-Glucono-1,5-lactone + H2O <=> D-Gluconic acid (R01519, EC 3.1.1.17). Catalysed by gluconolactonase: 121321004, 121327736.
  D-Gluconic acid <=> 6-Phospho-D-gluconate. ATP + D-Gluconic acid <=> ADP + 6-Phospho-D-gluconate (R01737, EC 2.7.1.12). Catalysed by gluconokinase: 121299270.
  Tryptamine <=> Indole-3-acetaldehyde. Tryptamine + H2O + Oxygen <=> Indole-3-acetaldehyde + Ammonia + Hydrogen peroxide (R02173, EC 1.4.3.22, 1.4.3.4). Catalysed by monoamine oxidase: 121295336, maoa, 121327998; diamine oxidase: 121312820, 121314292.
  Pregnenolone <=> 3beta-Hydroxypregn-5-en-20-one sulfate. Pregnenolone + Sulfate <=> 3beta-Hydroxypregn-5-en-20-one sulfate + H2O (R08942, EC 3.1.6.2). Catalysed by steryl-sulfatase: 121327952.
  Pregnenolone <=> 3beta-Hydroxypregn-5-en-20-one sulfate. Pregnenolone + 3'-Phosphoadenylyl sulfate <=> 3beta-Hydroxypregn-5-en-20-one sulfate + Adenosine 3',5'-bisphosphate (R08978, EC 2.8.2.2). Catalysed by alcohol sulfotransferase: 121296016, 121296046, 121299250.
  17alpha-Hydroxyprogesterone <=> Androstenedione. 17alpha-Hydroxyprogesterone + [Reduced NADPH---hemoprotein reductase] + Oxygen <=> Androstenedione + Acetate + [Oxidized NADPH---hemoprotein reductase] + H2O (R08518, EC 1.14.14.32). Catalysed by steroid 17alpha-monooxygenase / 17alpha-hydroxyprogesterone deacetylase: cyp17a1, 121326245.
  Androstenedione <=> 11beta-Hydroxyandrost-4-ene-3,17-dione. 2 Reduced adrenal ferredoxin + Androstenedione + Oxygen + 2 H+ <=> 11beta-Hydroxyandrost-4-ene-3,17-dione + 2 Oxidized adrenal ferredoxin + H2O (R02725, EC 1.14.15.4). Catalysed by steroid 11beta-monooxygenase: 121306922.
  11beta-Hydroxyandrost-4-ene-3,17-dione <=> Adrenosterone. 11beta-Hydroxyandrost-4-ene-3,17-dione + NADP+ <=> Adrenosterone + NADPH + H+ (R04758, EC 1.1.1.146). Catalysed by corticosteroid 11-beta-dehydrogenase isozyme 1: 121300663, 121309572.
  Androstenedione <=> 5alpha-Androstane-3,17-dione. 5alpha-Androstane-3,17-dione + NADP+ <=> Androstenedione + NADPH + H+ (R10242, EC 1.3.1.22). Catalysed by 3-oxo-5-alpha-steroid 4-dehydrogenase 1: srd5a1; 3-oxo-5-alpha-steroid 4-dehydrogenase 2: 121317221; 3-oxo-5-alpha-steroid 4-dehydrogenase 3 / polyprenol reductase: srd5a3.
  5alpha-Androstane-3,17-dione <=> Dihydrotestosterone. 5alpha-Androstane-3,17-dione + NADPH + H+ <=> Dihydrotestosterone + NADP+ (R13220, EC 1.1.1.64). Catalysed by testosterone 17beta-dehydrogenase (NADP+): hsd17b3.
  Androsterone <=> 5alpha-Androstane-3,17-dione. Androsterone + NAD+ <=> 5alpha-Androstane-3,17-dione + NADH + H+ (R02476, EC 1.1.1.-). Catalysed by 11-cis-retinol dehydrogenase / 3alpha-hydroxysteroid dehydrogenase: 121307122.
  Androsterone <=> Androsterone glucuronide. Androsterone + UDP-glucuronate <=> Androsterone glucuronide + UDP (R02478, EC 2.4.1.17). Catalysed by glucuronosyltransferase: 121303270, 121305567, 121310710, 121311957, 121319346, 121322356, 121323076, 121329293.
  Progesterone <=> 5beta-Pregnane-3,20-dione. 5beta-Pregnane-3,20-dione + Acceptor <=> Progesterone + Reduced acceptor (R02215, EC 1.3.99.6). Catalysed by 3-oxo-5-beta-steroid 4-dehydrogenase: 121318520, 121319578.
  Progesterone <=> 11beta-Hydroxyprogesterone. Progesterone + 2 Reduced ferredoxin + Oxygen + 2 H+ <=> 11beta-Hydroxyprogesterone + 2 Oxidized ferredoxin + H2O (R02218, EC 1.14.15.4). Catalysed by steroid 11beta-monooxygenase: 121306922.
  11beta-Hydroxyprogesterone <=> Corticosterone. 11beta-Hydroxyprogesterone + [Reduced NADPH---hemoprotein reductase] + Oxygen <=> Corticosterone + [Oxidized NADPH---hemoprotein reductase] + H2O (R03849, EC 1.14.14.16). Catalysed by steroid 21-monooxygenase: cyp21a2.
  Progesterone <=> 5beta-Pregnane-3,20-dione. Progesterone + NADPH + H+ <=> 5beta-Pregnane-3,20-dione + NADP+ (R02219, EC 1.3.1.3). Catalysed by 3-oxo-5-beta-steroid 4-dehydrogenase: 121318520, 121319578.
  Dehydroepiandrosterone <=> Dehydroepiandrosterone sulfate. Dehydroepiandrosterone sulfate + H2O <=> Dehydroepiandrosterone + Sulfate (R03404, EC 3.1.6.2). Catalysed by steryl-sulfatase: 121327952.
  Dehydroepiandrosterone <=> Dehydroepiandrosterone sulfate. 3'-Phosphoadenylyl sulfate + Dehydroepiandrosterone <=> Adenosine 3',5'-bisphosphate + Dehydroepiandrosterone sulfate (R03405, EC 2.8.2.2). Catalysed by alcohol sulfotransferase: 121296016, 121296046, 121299250.
  Estrone <=> Estradiol-17beta. Estradiol-17beta + NAD+ <=> Estrone + NADH + H+ (R02352, EC 1.1.1.62). Catalysed by 17beta-estradiol 17-dehydrogenase: hsd17b1 (121301779); 17beta-estradiol 17-dehydrogenase / very-long-chain 3-oxoacyl-CoA reductase: 121294460, hsd20b2 (121305577), 121329764; 17beta-estradiol 17-dehydrogenase / 3alpha(17beta)-hydroxysteroid dehydrogenase (NAD+): 121325469, 121325854; 17beta-estradiol 17-dehydrogenase / 3alpha(17beta)-hydroxysteroid dehydrogenase (NAD+) / 3-oxoacyl-[acyl-carrier protein] reductase alpha subunit: hsd17b8; 17beta-estradiol 17-dehydrogenase / 3beta-hydroxysteroid 3-dehydrogenase: 121327382.
  Estradiol-17beta <=> 19-Oxotestosterone. 19-Oxotestosterone + Oxygen + [Reduced NADPH---hemoprotein reductase] <=> Estradiol-17beta + Formate + [Oxidized NADPH---hemoprotein reductase] + H2O (R03087, EC 1.14.14.14). Catalysed by aromatase: 121294903, 121299384.
  19-Oxotestosterone <=> 19-Hydroxytestosterone. 19-Hydroxytestosterone + [Reduced NADPH---hemoprotein reductase] + Oxygen <=> 19-Oxotestosterone + [Oxidized NADPH---hemoprotein reductase] + 2 H2O (R04761, EC 1.14.14.14). Catalysed by aromatase: 121294903, 121299384.
  19-Hydroxytestosterone <=> Testosterone. Testosterone + [Reduced NADPH---hemoprotein reductase] + Oxygen <=> 19-Hydroxytestosterone + [Oxidized NADPH---hemoprotein reductase] + H2O (R02501, EC 1.14.14.14). Catalysed by aromatase: 121294903, 121299384.
  Testosterone <=> Androstenediol. Testosterone + H+ + NADH <=> Androstenediol + NAD+ (R02499, EC 1.1.1.145, 5.3.3.1). Catalysed by 3beta-hydroxy-Delta5-steroid dehydrogenase / steroid Delta-isomerase: hsd3b1.
  Estriol <=> 16alpha-Hydroxyestrone. Estriol + NAD+ <=> 16alpha-Hydroxyestrone + NADH + H+ (R04681, EC 1.1.1.62). Catalysed by 17beta-estradiol 17-dehydrogenase: hsd17b1; 17beta-estradiol 17-dehydrogenase / very-long-chain 3-oxoacyl-CoA reductase: 121294460, hsd20b2, 121329764; 17beta-estradiol 17-dehydrogenase / 3alpha(17beta)-hydroxysteroid dehydrogenase (NAD+): 121325469, 121325854; 17beta-estradiol 17-dehydrogenase / 3alpha(17beta)-hydroxysteroid dehydrogenase (NAD+) / 3-oxoacyl-[acyl-carrier protein] reductase alpha subunit: hsd17b8; 17beta-estradiol 17-dehydrogenase / 3beta-hydroxysteroid 3-dehydrogenase: 121327382.
  Estriol <=> 16alpha-Hydroxyestrone. Estriol + NADP+ <=> 16alpha-Hydroxyestrone + NADPH + H+ (R04682, EC 1.1.1.62). Catalysed by 17beta-estradiol 17-dehydrogenase: hsd17b1; 17beta-estradiol 17-dehydrogenase / very-long-chain 3-oxoacyl-CoA reductase: 121294460, hsd20b2, 121329764; 17beta-estradiol 17-dehydrogenase / 3alpha(17beta)-hydroxysteroid dehydrogenase (NAD+): 121325469, 121325854; 17beta-estradiol 17-dehydrogenase / 3alpha(17beta)-hydroxysteroid dehydrogenase (NAD+) / 3-oxoacyl-[acyl-carrier protein] reductase alpha subunit: hsd17b8; 17beta-estradiol 17-dehydrogenase / 3beta-hydroxysteroid 3-dehydrogenase: 121327382.
  Estrone <=> Estradiol-17beta. Estradiol-17beta + NADP+ <=> Estrone + NADPH + H+ (R02353, EC 1.1.1.62). Catalysed by 17beta-estradiol 17-dehydrogenase: hsd17b1; 17beta-estradiol 17-dehydrogenase / very-long-chain 3-oxoacyl-CoA reductase: 121294460, hsd20b2, 121329764; 17beta-estradiol 17-dehydrogenase / 3alpha(17beta)-hydroxysteroid dehydrogenase (NAD+): 121325469, 121325854; 17beta-estradiol 17-dehydrogenase / 3alpha(17beta)-hydroxysteroid dehydrogenase (NAD+) / 3-oxoacyl-[acyl-carrier protein] reductase alpha subunit: hsd17b8; 17beta-estradiol 17-dehydrogenase / 3beta-hydroxysteroid 3-dehydrogenase: 121327382.
  Estrone <=> 16alpha-Hydroxyestrone. Estrone + H+ + Oxygen + NADPH <=> 16alpha-Hydroxyestrone + NADP+ + H2O (R02356, EC 1.14.14.1). Catalysed by cytochrome P450 family 3 subfamily A: 121301050, 121320988, 121330840.
  Thymine <=> Thymidine. Thymidine + Orthophosphate <=> Thymine + 2-Deoxy-D-ribose 1-phosphate (R01570, EC 2.4.2.4). Catalysed by thymidine phosphorylase: 121319931.
  Thymidine <=> dTMP. ATP + Thymidine <=> ADP + dTMP (R01567, EC 2.7.1.21). Catalysed by thymidine kinase: 121295293, tk2 (121296325), 121296406.
  dTMP <=> dTDP. dTDP + H2O <=> dTMP + Orthophosphate (R02092, EC 3.6.1.5). Catalysed by apyrase: entpd8, 121308576, 121313858, 121321535, entpd1.
  dTDP <=> dTTP. dTTP + H2O <=> dTDP + Orthophosphate (R02095, EC 3.6.1.5). Catalysed by apyrase: entpd8, 121308576, 121313858, 121321535, entpd1.
  dTTP <=> dTMP. dTTP + H2O <=> dTMP + Diphosphate (R11323, EC 3.6.1.9, 3.6.1.-). Catalysed by ectonucleotide pyrophosphatase/phosphodiesterase family member 1/3: 121314890, enpp1, 121317006; putative bifunctional nucleoside triphosphate pyrophosphatase / methyltransferase: 121328015.
  Thymidine <=> dTMP. dTMP + H2O <=> Thymidine + Orthophosphate (R01569, EC 3.1.3.5, 3.1.3.89). Catalysed by 5'-nucleotidase: 121295113, 121295425, 121303196, 121308378, 121315597, 121317453, 121321731, 121325129, 121330991; 5'-deoxynucleotidase: hddc2; 5'-nucleotidase: nt5e, 121317614.
  iGb3-Cer + UDP-N-acetyl-D-galactosamine <=> iGb4-Cer. UDP-N-acetyl-D-galactosamine + iGb3-Cer <=> UDP + iGb4-Cer (R11321, EC 2.4.1.79). Catalysed by galactosylgalactosylglucosylceramide beta-D-acetylgalactosaminyltransferase: 121322566, 121323543, 121326691.
  iGb4-Cer + UDP-N-acetyl-D-galactosamine <=> (Gal)2 (GalNAc)2 (Glc)1 (Cer)1. UDP-N-acetyl-D-galactosamine + iGb4-Cer <=> UDP + G02977 (R11322, EC 2.4.1.88). Catalysed by globoside alpha-N-acetylgalactosaminyltransferase: 121306702, 121306711, 121313236, 121328687.
  Thomsen-Friedenreich antigen <=> Sialyl T antigen. CMP-N-acetylneuraminate + Thomsen-Friedenreich antigen <=> CMP + Sialyl T antigen (R05913, EC 2.4.3.4). Catalysed by beta-galactoside alpha-2,3-sialyltransferase (sialyltransferase 4A): 121313692, 121314019; beta-galactoside alpha-2,3-sialyltransferase (sialyltransferase 4B): 121296114, 121325185.
  Sialyl T antigen <=> (Gal)1 (GalNAc)1 (Neu5Ac)2 (Ser/Thr)1. CMP-N-acetylneuraminate + Sialyl T antigen <=> CMP + G00027 (R05914, EC 2.4.3.3, 2.4.3.7). Catalysed by N-acetylgalactosaminide alpha-2,6-sialyltransferase (sialyltransferase 7C): 121326373, 121330564; N-acetylgalactosaminide alpha-2,6-sialyltransferase (sialyltransferase 7D): st6galnac4 (121309740); alpha-N-acetylgalactosaminide alpha-2,6-sialyltransferase (sialyltransferase 7A): 121295260, 121295433, 121295434, 121295435; alpha-N-acetylgalactosaminide alpha-2,6-sialyltransferase (sialyltransferase 7B): 121295299, st6galnac2 (121295914), 121307652.
  (GalNAc)1 (GlcNAc)1 (Ser/Thr)1 <=> (Gal)1 (GalNAc)1 (GlcNAc)1 (Ser/Thr)1. UDP-D-galactose + G00031 <=> UDP + G00032 (R07628, EC 2.4.1.-). Catalysed by beta-1,4-galactosyltransferase 5: 121298219, b4galt5.
  Biotin <=> Biotinyl-5'-AMP. ATP + Biotin <=> Diphosphate + Biotinyl-5'-AMP (R01074, EC 6.3.4.10, 6.3.4.11, 6.3.4.15, 6.3.4.9). Catalysed by biotin---protein ligase: hlcs (121302870).
  Biotinyl-5'-AMP <=> Holo-[carboxylase]. Biotinyl-5'-AMP + Apo-[carboxylase] <=> AMP + Holo-[carboxylase] (R05145, EC 6.3.4.10, 6.3.4.11, 6.3.4.15, 6.3.4.9). Catalysed by biotin---protein ligase: hlcs.
  HCO3- <=> CO2. HCO3- + H+ <=> CO2 + H2O (R10092, EC 4.2.1.1). Catalysed by carbonic anhydrase: ca12 (121294692), 121296326, 121296955, 121299149, 121299547, 121301675, ca14 (121306908), 121313451, 121314392, 121316007, ca7 (121325421), 121326272, ca6 (121329198); carbonic anhydrase 2: cahz (121314170); carbonic anhydrase 4: 121305073, 121305223, 121306799, 121308600.
  Starch <=> alpha-D-Glucose. Starch + H2O <=> D-Glucose + Starch (R01790, EC 3.2.1.3). Catalysed by maltase-glucoamylase: si.
  Starch <=> Dextrin. Starch <=> Dextrin + Maltose (R02112, EC 3.2.1.1). Catalysed by alpha-amylase: 121307291.
  Maltodextrin <=> Maltose. Maltodextrin + H2O <=> Maltose (R11262, EC 3.2.1.1). Catalysed by alpha-amylase: 121307291.
  Maltose <=> D-Glucose. Maltose + H2O <=> 2 D-Glucose (R00028, EC 3.2.1.20). Catalysed by maltase-glucoamylase: si; lysosomal alpha-glucosidase: gaa, gaa2; neutral alpha-glucosidase C: ganc.
  S-Adenosyl-L-homocysteine <=> S-Adenosyl-L-methionine. S-Adenosyl-L-methionine + Glycine <=> S-Adenosyl-L-homocysteine + Sarcosine (R00367, EC 2.1.1.20). Catalysed by glycine N-methyltransferase: 121316224, 121317350.
  6-Pyruvoyltetrahydropterin <=> 6-Lactoyl-5,6,7,8-tetrahydropterin. 6-Lactoyl-5,6,7,8-tetrahydropterin + NADP+ <=> 6-Pyruvoyltetrahydropterin + NADPH + H+ (R04285, EC 1.1.1.184, 1.1.1.21). Catalysed by aldehyde reductase: 121319590, 121319591; carbonyl reductase 1: 121320717, 121328171.
